AGORA 1.03 Arcobacter butzleri RM4018: Biotin metabolism
Organism: Arcobacter butzleri RM4018
6 reactions and 7 genes.

- L-alanine + H+ + Pimeloyl-CoA ⇌ 8-Amino-7-oxononanoate + CO2 + CoA in the cytosol. 8-amino-7-oxononanoate synthase (EC 2.3.1.47), encoded by g.1095.peg.1749.
- 8-Amino-7-oxononanoate + S-Adenosyl-L-methionine ⇌ S-Adenosyl-4-methylthio-2-oxobutanoate + 7,8-Diaminononanoate in the cytosol. adenosylmethionine-8-amino-7-oxononanoate transaminase (EC 2.6.1.62), encoded by 367737.4.peg.1609.
- ATP + CO2 + 7,8-Diaminononanoate → ADP + Dethiobiotin + 3 H+ + phosphate in the cytosol. dethiobiotin synthase (EC 6.3.3.3), encoded by 367737.4.peg.1871.
- S-Adenosyl-L-methionine + Dethiobiotin + Sulfur → Biotin + 5-Deoxyadenosine + H+ + L-methionine in the cytosol. Biotin synthase (EC 2.8.1.6), encoded by 367737.4.peg.2178.
- L-alanine + H+ + Pimeloyl-ACP ⇌ 8-Amino-7-oxononanoate + acyl carrier protein + CO2 in the cytosol. 8-amino-7-oxononanoate synthase (pimeloyl-ACP) (EC 2.3.1.47), encoded by 367737.4.peg.246.
- Holocarboxylase (biotin covalent bound to Lys residue of apoC) + ATP + Bicarbonate → ADP + Carboxybiotin-carboxyl-carrier protein + H+ + phosphate in the cytosol. biotin-carboxyl-carrier-protein:carbon-dioxide ligase (ADP-forming), encoded by unknown genes and g.1095.peg.1371 and g.1095.peg.1425.

Genes: 367737.4.peg.1609, g.1095.peg.1749, 367737.4.peg.246, g.1095.peg.1371, g.1095.peg.1425, 367737.4.peg.2178, 367737.4.peg.1871